Phenylalanine, tyrosine and tryptophan biosynthesis in an organism or community that the file does not name
Subsystem of SRR9220429.asm1 (Gibbons-Lab/2021_microbiome_course_data), a genome-scale metabolic model of an organism or community that the file does not name. It holds 8 reactions and 9 genes.
The model file names no subsystems; reactions are grouped by the subsystem or pathway that their identifiers have in BiGG, VMH, KEGG or MetaCyc, so a group may be only a fragment of its pathway.

reaction | equation | compartment | EC | gene rule | PMID
Anthranilate synthase 2 | Chorismate + Ammonium → Anthranilate + H2O + H+ + Pyruvate | cytosol | 4.1.3.27 | k141_2005_10 or k141_2763_49 or (k141_2005_10 and k141_2005_11) or (k141_2005_10 and k141_2763_49) or (k141_2428_89 and k141_2763_49) | -
Prephenate transaminase | L-Glutamate + H+ + Prephenate ⇌ L-Arogenate + 2-Oxoglutarate | cytosol | - | k141_2006_86 | -
L-Arogenate hydro-lyase | L-Arogenate → CO2 + H2O + L-Phenylalanine | cytosol | 4.2.1.51, 4.2.1.91 | k141_120_6 | -
Phenylalanine racemase | L-Phenylalanine ⇌ D-phenylalanine + 2 H+ | cytosol | - | - | -
Quinate dehydrogenase  pyrroloquinoline quinone | Pyrroloquinoline-quinone + Quinate ⇌ 3-Dehydroquinate + Reduced pyrroloquinoline-quinone | cytosol | 1.1.5.8, 1.1.99.25 | k141_501_17 | -
Quinate dehydrogenase  NADP | Nicotinamide adenine dinucleotide phosphate + Quinate ⇌ 3-Dehydroquinate + H+ + Nicotinamide adenine dinucleotide phosphate - reduced | cytosol | - | k141_929_3 | -
QSDH | Pyrroloquinoline-quinone + Shikimate ⇌ 3-Dehydroshikimate + Reduced pyrroloquinoline-quinone | cytosol | - | k141_501_17 | -
SKDH_1 | 3-Dehydroshikimate + H+ + Nicotinamide adenine dinucleotide - reduced → Nicotinamide adenine dinucleotide + Shikimate | cytosol | - | k141_1840_24 | -

Genes: k141_2005_10, k141_2763_49, k141_2005_11, k141_2428_89, k141_2006_86, k141_120_6, k141_501_17, k141_929_3, k141_1840_24